Cardiolipin Biosynthesis CL(16:0/22:6(4Z,7Z,10Z,13Z,16Z,19Z)/18:0/22:6(4Z,7Z,10Z,13Z,16Z,19Z)) (SMP0077655, PW078671)

Organism: Bos taurus
Category: Metabolite Pathway / Metabolic
Propagated by homology from SMP0027457

Summary
Cardiolipin (CL) is an important component of the inner mitochondrial membrane where it constitutes about 20% of the total lipid composition. It is essential for the optimal function of numerous enzymes that are involved in mitochondrial energy metabolism. (Wikipedia) Cardiolipin biosynthesis occurs mainly in the mitochondria, but there also exists an alternative synthesis route for CDP-diacylglycerol that takes place in the endoplasmic reticulum. This second route may supplement this pathway. All membrane-localized enzymes are coloured dark green in the image. First, dihydroxyacetone phosphate (or glycerone phosphate) from glycolysis is used by the cytosolic enzyme glycerol-3-phosphate dehydrogenase [NAD(+)] to synthesize sn-glycerol 3-phosphate. Second, the mitochondrial outer membrane enzyme glycerol-3-phosphate acyltransferase esterifies an acyl-group to the sn-1 position of sn-glycerol 3-phosphate to form 1-acyl-sn-glycerol 3-phosphate (lysophosphatidic acid or LPA). Third, the enzyme 1-acyl-sn-glycerol-3-phosphate acyltransferase converts LPA into phosphatidic acid (PA or 1,2-diacyl-sn-glycerol 3-phosphate) by esterifying an acyl-group to the sn-2 position of the glycerol backbone. PA is then transferred to the inner mitochondrial membrane to continue cardiolipin synthesis. Fourth, magnesium-dependent phosphatidate cytidylyltransferase catalyzes the conversion of PA into CDP-diacylglycerol. Fifth, CDP-diacylglycerol--glycerol-3-phosphate 3-phosphatidyltransferase synthesizes phosphatidylglycerophosphate (PGP). Sixth, phosphatidylglycerophosphatase and protein-tyrosine phosphatase dephosphorylates PGP to form phosphatidylglycerol (PG). Last, cardiolipin synthase catalyzes the synthesis of cardiolipin by transferring a phosphatidyl group from a second CDP-diacylglycerol to PG. It requires a divalent metal cation cofactor.

Proteins
Glycerol-3-phosphate dehydrogenase [NAD(+)], cytoplasmic (GPD1, Q5EA88); Phosphatidate cytidylyltransferase 2 (CDS2, A0JNC1); Dihydroxyacetone phosphate acyltransferase (GNPAT, A4IF87); CDP-diacylglycerol--glycerol-3-phosphate 3-phosphatidyltransferase, mitochondrial (PGS1, Q2KJ28); CRLS1 protein (CRLS1, A5PJS7); Protein tyrosine phosphatase, mitochondrial 1 (PTPMT1, Q2NKZ7); 1-acyl-sn-glycerol-3-phosphate acyltransferase delta (AGPAT4, Q5E9R2)

Metabolites
CDP-DG(16:0/22:6(4Z,7Z,10Z,13Z,16Z,19Z)); CDP-DG(18:0/22:6(4Z,7Z,10Z,13Z,16Z,19Z)); CL(16:0/22:6(4Z,7Z,10Z,13Z,16Z,19Z)/18:0/22:6(4Z,7Z,10Z,13Z,16Z,19Z)); Coenzyme A; Cytidine monophosphate; Cytidine triphosphate; Dihydroxyacetone phosphate; Docosahexaenoyl-CoA; Glycerol 3-phosphate; Hydrogen Ion; LPA(16:0/0:0); NAD; NADH; PA(16:0/22:6(4Z,7Z,10Z,13Z,16Z,19Z)); PG(16:0/22:6(4Z,7Z,10Z,13Z,16Z,19Z)); PGP(16:0/22:6(4Z,7Z,10Z,13Z,16Z,19Z)); Palmityl-CoA; Phosphate; Pyrophosphate; Water

Steps
1. NADH + Dihydroxyacetone phosphate + Hydrogen Ion => NAD + Glycerol 3-phosphate; catalysed by Glycerol-3-phosphate dehydrogenase [NAD(+)], cytoplasmic (GPD1)
2. Palmityl-CoA + Glycerol 3-phosphate => Coenzyme A + LPA(16:0/0:0); catalysed by Dihydroxyacetone phosphate acyltransferase (GNPAT)
3. Docosahexaenoyl-CoA + LPA(16:0/0:0) => Coenzyme A + PA(16:0/22:6(4Z,7Z,10Z,13Z,16Z,19Z)); catalysed by 1-acyl-sn-glycerol-3-phosphate acyltransferase delta (AGPAT4)
4. Transport: PA(16:0/22:6(4Z,7Z,10Z,13Z,16Z,19Z)) [Mitochondrial Outer Membrane] => PA(16:0/22:6(4Z,7Z,10Z,13Z,16Z,19Z)) [Mitochondrial Inner Membrane]
5. Cytidine triphosphate + PA(16:0/22:6(4Z,7Z,10Z,13Z,16Z,19Z)) => CDP-DG(16:0/22:6(4Z,7Z,10Z,13Z,16Z,19Z)) + Pyrophosphate; catalysed by Phosphatidate cytidylyltransferase 2 (CDS2); EC 2.7.7.41
6. CDP-DG(16:0/22:6(4Z,7Z,10Z,13Z,16Z,19Z)) + Glycerol 3-phosphate => Cytidine monophosphate + PGP(16:0/22:6(4Z,7Z,10Z,13Z,16Z,19Z)); catalysed by CDP-diacylglycerol--glycerol-3-phosphate 3-phosphatidyltransferase, mitochondrial (PGS1); EC 2.7.8.5
7. Water + PGP(16:0/22:6(4Z,7Z,10Z,13Z,16Z,19Z)) => PG(16:0/22:6(4Z,7Z,10Z,13Z,16Z,19Z)) + Phosphate; catalysed by Protein tyrosine phosphatase, mitochondrial 1 (PTPMT1)
8. CDP-DG(18:0/22:6(4Z,7Z,10Z,13Z,16Z,19Z)) + PG(16:0/22:6(4Z,7Z,10Z,13Z,16Z,19Z)) => Cytidine monophosphate + CL(16:0/22:6(4Z,7Z,10Z,13Z,16Z,19Z)/18:0/22:6(4Z,7Z,10Z,13Z,16Z,19Z)); catalysed by CRLS1 protein (CRLS1)

Linked pathways
Glycolysis via Dihydroxyacetone phosphate

References
PMID 22409430, PMID 16305752, PMID 19393038